# Sulfur cycle - Thermococcus sibiricus
KEGG pathway tsi01320
Organism: Thermococcus sibiricus (Prokaryotes > Archaea > Methanobacteriota > Thermococcus)
Derived from the reference map by orthology, which does not show that the pathway is active here.
Class: Pathway map

## Reactions
  3'-Phosphoadenylyl sulfate => Sulfite. Thioredoxin + 3'-Phosphoadenylyl sulfate <=> Thioredoxin disulfide + Sulfite + Adenosine 3',5'-bisphosphate (R02021, EC 1.8.4.8). Catalysed by phosphoadenosine phosphosulfate reductase: TSIB_1096.
  Hydrogen sulfide => L-Cysteine. O-Acetyl-L-serine + Hydrogen sulfide <=> L-Cysteine + Acetate (R00897, EC 2.5.1.47). Catalysed by cysteine synthase: TSIB_1361.
  Links Hydrogen sulfide and Sulfur. Hydrogen sulfide + NAD+ <=> Sulfur + NADH + H+ (R10419, EC 1.8.1.18). Catalysed by CoA-dependent NAD(P)H sulfur oxidoreductase: TSIB_0263.
  Links Hydrogen sulfide and Sulfur. Hydrogen sulfide + NADP+ <=> Sulfur + NADPH + H+ (R10438, EC 1.8.1.18). Catalysed by CoA-dependent NAD(P)H sulfur oxidoreductase: TSIB_0263.

## Modules complete in this genome
  Sulfur reduction, sulfur => sulfide (M00986)
